Pathway: Metabolic pathways - Streptomyces tendae (part 4 of 6)
KEGG pathway stee01100
Organism: Streptomyces tendae (Prokaryotes > Bacteria > Actinomycetota > Streptomyces)
Projected from a reference pathway through KEGG orthologs, so not all of it need apply to this organism.
Only part of this genome's gene assignments is listed here.

[Further reactions]
- (3S)-3-Hydroxyadipyl-CoA <=> 3-Oxoadipyl-CoA. (3S)-3-Hydroxyadipyl-CoA + NAD+ <=> 3-Oxoadipyl-CoA + NADH + H+ (R06941, EC 1.1.1.35). Catalysed by 3-hydroxyacyl-CoA dehydrogenase / enoyl-CoA hydratase / 3-hydroxybutyryl-CoA epimerase: F3L20_14890.
- 3-Oxoadipyl-CoA <=> Succinyl-CoA. Succinyl-CoA + Acetyl-CoA <=> CoA + 3-Oxoadipyl-CoA (R00829, EC 2.3.1.16). Catalysed by acetyl-CoA acyltransferase: F3L20_12310.
- Coproporphyrinogen III <=> Coproporphyrin III. Coproporphyrinogen III + 3 Oxygen <=> Coproporphyrin III + 3 Hydrogen peroxide (R04178, EC 1.3.3.15). Catalysed by protoporphyrinogen/coproporphyrinogen III oxidase: hemG.
- L-Tryptophan <=> L-Formylkynurenine. L-Tryptophan + Oxygen <=> L-Formylkynurenine (R00678, EC 1.13.11.11). Catalysed by tryptophan 2,3-dioxygenase: F3L20_01130, F3L20_18840.
- Glycine <=> Iminoglycine. Glycine + Oxygen <=> Iminoglycine + Hydrogen peroxide (R07463, EC 1.4.3.19). Catalysed by glycine oxidase: thiO (F3L20_24110).
- (Z)-But-2-ene-1,2,3-tricarboxylate <=> (2S,3R)-3-Hydroxybutane-1,2,3-tricarboxylate. (2S,3R)-3-Hydroxybutane-1,2,3-tricarboxylate <=> (Z)-But-2-ene-1,2,3-tricarboxylate + H2O (R04425, EC 4.2.1.99). Catalysed by aconitate hydratase A / 2-methylisocitrate dehydratase: acnA.
- L-Leucine <=> 4-Methyl-2-oxopentanoate. L-Leucine + 2-Oxoglutarate <=> 4-Methyl-2-oxopentanoate + L-Glutamate (R01090, EC 2.6.1.42). Catalysed by branched-chain amino acid aminotransferase: F3L20_06845, F3L20_10150.
- 4-Methyl-2-oxopentanoate + Thiamin diphosphate <=> 3-Methyl-1-hydroxybutyl-ThPP + CO2 (R07601, EC 1.2.4.4). Catalysed by 2-oxoisovalerate dehydrogenase E1 component subunit alpha: pdhA (F3L20_00245), pdhA (F3L20_00310); 2-oxoisovalerate dehydrogenase E1 component subunit beta: F3L20_00250, F3L20_00315.
- 3-Methyl-1-hydroxybutyl-ThPP + Enzyme N6-(lipoyl)lysine <=> [Dihydrolipoyllysine-residue (2-methylpropanoyl)transferase] S-(3-methylbutanoyl)dihydrolipoyllysine + Thiamin diphosphate (R07602, EC 1.2.4.4). Catalysed by 2-oxoisovalerate dehydrogenase E1 component subunit alpha: pdhA; 2-oxoisovalerate dehydrogenase E1 component subunit beta: F3L20_00250, F3L20_00315.
- 3-Methylcrotonyl-CoA <=> 3-Methylglutaconyl-CoA. ATP + 3-Methylcrotonyl-CoA + HCO3- <=> ADP + Orthophosphate + 3-Methylglutaconyl-CoA (R04138, EC 6.4.1.4). Catalysed by 3-methylcrotonyl-CoA carboxylase beta subunit: F3L20_27215.
- D-Glyceraldehyde 3-phosphate + Pyruvate <=> 1-Deoxy-D-xylulose 5-phosphate. Pyruvate + D-Glyceraldehyde 3-phosphate <=> 1-Deoxy-D-xylulose 5-phosphate + CO2 (R05636, EC 2.2.1.7). Catalysed by 1-deoxy-D-xylulose-5-phosphate synthase: dxs (F3L20_12255), dxs (F3L20_15050).
- 2-C-Methyl-D-erythritol 4-phosphate <=> 4-(Cytidine 5'-diphospho)-2-C-methyl-D-erythritol. 2-C-Methyl-D-erythritol 4-phosphate + CTP <=> 4-(Cytidine 5'-diphospho)-2-C-methyl-D-erythritol + Diphosphate (R05633, EC 2.7.7.60). Catalysed by 2-C-methyl-D-erythritol 4-phosphate cytidylyltransferase: F3L20_30180.
- 2-C-Methyl-D-erythritol 2,4-cyclodiphosphate <=> 1-Hydroxy-2-methyl-2-butenyl 4-diphosphate. 2-C-Methyl-D-erythritol 2,4-cyclodiphosphate + 2 Reduced ferredoxin <=> 1-Hydroxy-2-methyl-2-butenyl 4-diphosphate + H2O + 2 Oxidized ferredoxin (R08689, EC 1.17.7.1). Catalysed by (E)-4-hydroxy-3-methylbut-2-enyl-diphosphate synthase: ispG (F3L20_07570).
- 2-C-Methyl-D-erythritol 2,4-cyclodiphosphate <=> 1-Hydroxy-2-methyl-2-butenyl 4-diphosphate. 1-Hydroxy-2-methyl-2-butenyl 4-diphosphate + H2O + Oxidized flavodoxin <=> 2-C-Methyl-D-erythritol 2,4-cyclodiphosphate + Reduced flavodoxin (R10859, EC 1.17.7.3). Catalysed by (E)-4-hydroxy-3-methylbut-2-enyl-diphosphate synthase: ispG.
- Oxaloacetate <=> L-Aspartate. L-Aspartate + 2-Oxoglutarate <=> Oxaloacetate + L-Glutamate (R00355, EC 2.6.1.1). Catalysed by aspartate aminotransferase: F3L20_03180.
- Pyruvate <=> L-Alanine. L-Alanine + 2-Oxoglutarate <=> Pyruvate + L-Glutamate (R00258, EC 2.6.1.2). Catalysed by alanine-synthesizing transaminase: F3L20_04635, F3L20_13295.
- N-Acetyl-L-citrulline <=> L-Citrulline. N-Acetyl-L-citrulline + H2O <=> Acetate + L-Citrulline (R09107, EC 3.5.1.16). Catalysed by acetylornithine deacetylase: F3L20_02385.
- Anthraniloyl-CoA <=> 2-Methylquinolin-4-ol. Anthraniloyl-CoA + 2 Malonyl-CoA <=> 2-Methylquinolin-4-ol + 3 CO2 + 3 CoA (R12049, EC 2.3.1.-). Catalysed by acyl carrier protein: F3L20_25485.
- Indoleglycerol phosphate <=> Indole. Indoleglycerol phosphate <=> Indole + D-Glyceraldehyde 3-phosphate (R02340, EC 4.2.1.20). Catalysed by tryptophan synthase alpha chain: F3L20_23745; tryptophan synthase beta chain: trpB.
- 3-Dehydroquinate <=> 3-Dehydroshikimate. 3-Dehydroquinate <=> 3-Dehydroshikimate + H2O (R03084, EC 4.2.1.10). Catalysed by 3-dehydroquinate dehydratase II: aroQ (F3L20_23360).
- Shikimate 3-phosphate <=> 5-O-(1-Carboxyvinyl)-3-phosphoshikimate. Phosphoenolpyruvate + Shikimate 3-phosphate <=> Orthophosphate + 5-O-(1-Carboxyvinyl)-3-phosphoshikimate (R03460, EC 2.5.1.19). Catalysed by 3-phosphoshikimate 1-carboxyvinyltransferase: aroA (F3L20_05595).
- 5-O-(1-Carboxyvinyl)-3-phosphoshikimate <=> Chorismate. 5-O-(1-Carboxyvinyl)-3-phosphoshikimate <=> Chorismate + Orthophosphate (R01714, EC 4.2.3.5). Catalysed by chorismate synthase: aroC (F3L20_10395).
- Acetate <=> Acetyl-CoA. ATP + Acetate + CoA <=> AMP + Diphosphate + Acetyl-CoA (R00235, EC 6.2.1.1). Catalysed by acetyl-CoA synthetase: acs (F3L20_01475), F3L20_13130.
- 5,10-Methylenetetrahydrofolate <=> 5-Methyltetrahydrofolate. 5-Methyltetrahydrofolate + NAD+ <=> 5,10-Methylenetetrahydrofolate + NADH + H+ (R07168, EC 1.5.1.54). Catalysed by methylenetetrahydrofolate reductase (NADH): metF (F3L20_24090).
- 2-Oxo-3-hydroxy-4-phosphobutanoate <=> O-Phospho-4-hydroxy-L-threonine. O-Phospho-4-hydroxy-L-threonine + 2-Oxoglutarate <=> 2-Oxo-3-hydroxy-4-phosphobutanoate + L-Glutamate (R05085, EC 2.6.1.52). Catalysed by phosphoserine aminotransferase: serC.
- Pyridoxine phosphate <=> Pyridoxal phosphate. Pyridoxine phosphate + Oxygen <=> Hydrogen peroxide + Pyridoxal phosphate (R00278, EC 1.4.3.5). Catalysed by pyridoxamine 5'-phosphate oxidase: pdxH (F3L20_29495), pdxH (F3L20_29625).
- 2-Dehydro-3-deoxy-6-phospho-D-gluconate <=> D-Glyceraldehyde 3-phosphate + Pyruvate (R05605, EC 4.1.2.14). Catalysed by 2-dehydro-3-deoxyphosphogluconate aldolase / (4S)-4-hydroxy-2-oxoglutarate aldolase: F3L20_19695, F3L20_25055.
- D-Galactonate <=> 2-Dehydro-3-deoxy-D-galactonate. D-Galactonate <=> 2-Dehydro-3-deoxy-D-galactonate + H2O (R03033, EC 4.2.1.6). Catalysed by galactonate dehydratase: dgoD (F3L20_19705), F3L20_25550.
- Thiamin monophosphate <=> Thiamine. Thiamin monophosphate + H2O <=> Thiamine + Orthophosphate (R02135, EC 3.1.3.100). Catalysed by ribosome biogenesis GTPase / thiamine phosphate phosphatase: rsgA (F3L20_05590), rsgA (F3L20_12945).
- 2-trans,6-trans-Farnesal <=> Farnesoic acid. 2-trans,6-trans-Farnesal + NAD+ + H2O <=> Farnesoic acid + NADH + H+ (R08146, EC 1.2.1.3). Catalysed by aldehyde dehydrogenase (NAD+): F3L20_01750, F3L20_04395, F3L20_09300, F3L20_32185, F3L20_33550.
- Carbamoyl phosphate <=> N-Carbamoyl-L-aspartate. Carbamoyl phosphate + L-Aspartate <=> Orthophosphate + N-Carbamoyl-L-aspartate (R01397, EC 2.1.3.2). Catalysed by aspartate carbamoyltransferase catalytic subunit: F3L20_10440.
- N-Carbamoyl-L-aspartate <=> (S)-Dihydroorotate. (S)-Dihydroorotate + H2O <=> N-Carbamoyl-L-aspartate (R01993, EC 3.5.2.3). Catalysed by dihydroorotase: F3L20_10445.
- Orotidine 5'-phosphate <=> UMP. Orotidine 5'-phosphate <=> UMP + CO2 (R00965, EC 4.1.1.23). Catalysed by orotidine-5'-phosphate decarboxylase: pyrF (F3L20_10470).
- L-Histidine <=> Urocanate. L-Histidine <=> Urocanate + Ammonia (R01168, EC 4.3.1.3). Catalysed by histidine ammonia-lyase: hutH (F3L20_04480).
- (S)-Malate <=> Glyoxylate. (S)-Malate + CoA <=> Acetyl-CoA + H2O + Glyoxylate (R00472, EC 2.3.3.9). Catalysed by malate synthase: F3L20_13350.
- (2S)-2-Phospholactate <=> (2S)-Lactyl-2-diphospho-5'-guanosine. (2S)-2-Phospholactate + GTP <=> (2S)-Lactyl-2-diphospho-5'-guanosine + Diphosphate (R09397, EC 2.7.7.68). Catalysed by 2-phospho-L-lactate/phosphoenolpyruvate guanylyltransferase: cofC (F3L20_07035).
- Coenzyme F420-0 <=> Coenzyme F420-1. Coenzyme F420-0 + GTP + L-Glutamate <=> Coenzyme F420-1 + GDP + Orthophosphate (R09399, EC 6.3.2.31). Catalysed by dehydro coenzyme F420 reductase / coenzyme F420-0:L-glutamate ligase / coenzyme F420-1:gamma-L-glutamate ligase: F3L20_28450.
- Coenzyme F420-1 <=> Coenzyme F420. Coenzyme F420-1 + GTP + L-Glutamate <=> Coenzyme F420 + GDP + Orthophosphate (R09400, EC 6.3.2.34). Catalysed by dehydro coenzyme F420 reductase / coenzyme F420-0:L-glutamate ligase / coenzyme F420-1:gamma-L-glutamate ligase: F3L20_28450.
- L-Threonine <=> 2-Oxobutanoate. L-Threonine <=> 2-Oxobutanoate + Ammonia (R00996, EC 4.3.1.19). Catalysed by threonine dehydratase: F3L20_04550, F3L20_21635.
- (Gal)1 (GlcNAc)2 (S)1 <=> (Gal)1 (GlcNAc)1 (S)1. G13074 + H2O <=> G01391 + N-Acetyl-D-glucosamine (R07809, EC 3.2.1.52). Catalysed by hexosaminidase: F3L20_27975.
- (Gal)1 (GlcNAc)2 (S)2 <=> (Gal)1 (GlcNAc)1 (S)1. G13073 + H2O <=> G01391 + N-Acetyl-D-glucosamine 6-sulfate (R07810, EC 3.2.1.52). Catalysed by hexosaminidase: F3L20_27975.
- L-Cystathionine <=> L-Cysteine. L-Cystathionine + H2O <=> L-Cysteine + Ammonia + 2-Oxobutanoate (R01001, EC 4.4.1.1). Catalysed by cystathionine gamma-lyase: F3L20_31460.
- dTMP <=> dTDP. ATP + dTMP <=> ADP + dTDP (R02094, EC 2.7.4.9). Catalysed by dTMP kinase: F3L20_01580.
- Very-long-chain acyl-CoA <=> Very-long-chain alpha-carboxyacyl-CoA. ATP + Very-long-chain acyl-CoA + HCO3- <=> ADP + Orthophosphate + Very-long-chain alpha-carboxyacyl-CoA (R13256, EC 6.4.1.-). Catalysed by acetyl-CoA/propionyl-CoA/long-chain acyl-CoA carboxylase, biotin carboxylase, biotin carboxyl carrier protein: F3L20_04435; propionyl-CoA/long-chain acyl-CoA carboxylase carboxyl transferase subunit: F3L20_04455; acyl-CoA carboxylase epsilon subunit: F3L20_04450.
- (2R)-3-Sulfolactate <=> 3-Sulfopyruvate. (2R)-3-Sulfolactate + NAD+ <=> 3-Sulfopyruvate + NADH + H+ (R07136, EC 1.1.1.37). Catalysed by malate dehydrogenase: F3L20_03935.
- L-Aspartate <=> Iminoaspartate. L-Aspartate + Oxygen <=> Iminoaspartate + Hydrogen peroxide (R00481, EC 1.4.3.16). Catalysed by L-aspartate oxidase: F3L20_01920.
- Iminoaspartate <=> Quinolinate. Quinolinate + 2 H2O + Orthophosphate <=> Iminoaspartate + Glycerone phosphate (R04292, EC 2.5.1.72). Catalysed by quinolinate synthase: nadA (F3L20_24365).
- 3-Oxopropanoate <=> Acetyl-CoA. 3-Oxopropanoate + CoA + NAD+ <=> Acetyl-CoA + CO2 + NADH + H+ (R00705, EC 1.2.1.18, 1.2.1.27). Catalysed by malonate-semialdehyde dehydrogenase (acetylating) / methylmalonate-semialdehyde dehydrogenase: mmsA (F3L20_26960).
- 3-Oxopropanoate <=> Acetyl-CoA. 3-Oxopropanoate + CoA + NADP+ <=> Acetyl-CoA + CO2 + NADPH + H+ (R00706, EC 1.2.1.18). Catalysed by malonate-semialdehyde dehydrogenase (acetylating) / methylmalonate-semialdehyde dehydrogenase: mmsA.
- O-Phospho-L-homoserine <=> L-Threonine. O-Phospho-L-homoserine + H2O <=> L-Threonine + Orthophosphate (R01466, EC 4.2.3.1). Catalysed by threonine synthase: F3L20_06070, F3L20_30020.
- N-Acylsphingosine <=> Sphingosine. N-Acylsphingosine + H2O <=> Fatty acid + Sphingosine (R01494, EC 3.5.1.23). Catalysed by neutral ceramidase: F3L20_12425.
- (S)-DNPA <=> 6-Deoxydihydrokalafungin (R06695). Catalysed by enoyl reductase: F3L20_04790.
- 5-Carboxymethyl-2-hydroxymuconate <=> 5-Carboxy-2-oxohept-3-enedioate (R04379, EC 5.3.3.10). Catalysed by 5-carboxymethyl-2-hydroxymuconate isomerase: F3L20_24720.
- GTP <=> (8S)-3',8-Cyclo-7,8-dihydroguanosine 5'-triphosphate. GTP + S-Adenosyl-L-methionine + Reduced acceptor <=> (8S)-3',8-Cyclo-7,8-dihydroguanosine 5'-triphosphate + 5'-Deoxyadenosine + L-Methionine + Acceptor (R09394, EC 4.1.99.22). Catalysed by GTP 3',8-cyclase: moaA (F3L20_08720).
- (8S)-3',8-Cyclo-7,8-dihydroguanosine 5'-triphosphate <=> Precursor Z. (8S)-3',8-Cyclo-7,8-dihydroguanosine 5'-triphosphate + H2O <=> Precursor Z + Diphosphate (R11372, EC 4.6.1.17). Catalysed by cyclic pyranopterin monophosphate synthase: moaC (F3L20_29145).
- L-Serine <=> Pyruvate. L-Serine <=> Pyruvate + Ammonia (R00220, EC 4.3.1.17, 4.3.1.19). Catalysed by L-serine dehydratase: F3L20_06575; threonine dehydratase: F3L20_04550, F3L20_21635.
- 3-Aminopropanal <=> beta-Alanine. 3-Aminopropanal + NAD+ + H2O <=> beta-Alanine + NADH + H+ (R00904, EC 1.2.1.3). Catalysed by aldehyde dehydrogenase (NAD+): F3L20_01750, F3L20_04395, F3L20_09300, F3L20_32185, F3L20_33550.
- 8-Amino-7-(carboxyamino)nonanoate <=> Dethiobiotin. 8-Amino-7-(carboxyamino)nonanoate + ATP <=> Dethiobiotin + ADP + Orthophosphate (R12934, EC 6.3.3.3). Catalysed by dethiobiotin synthetase: bioD.
- Xanthosine 5'-phosphate <=> GMP. ATP + Xanthosine 5'-phosphate + Ammonia <=> AMP + Diphosphate + GMP (R01230, EC 6.3.5.2). Catalysed by GMP synthase (glutamine-hydrolysing): guaA (F3L20_03760).
- Xanthosine 5'-phosphate <=> GMP. ATP + Xanthosine 5'-phosphate + L-Glutamine + H2O <=> AMP + Diphosphate + GMP + L-Glutamate (R01231, EC 6.3.5.2). Catalysed by GMP synthase (glutamine-hydrolysing): guaA.
- N4-Acetylaminobutanal <=> 4-Acetamidobutanoate. N4-Acetylaminobutanal + NAD+ + H2O <=> 4-Acetamidobutanoate + NADH + H+ (R05050, EC 1.2.1.3). Catalysed by aldehyde dehydrogenase (NAD+): F3L20_01750, F3L20_04395, F3L20_09300, F3L20_32185, F3L20_33550.
- Adenylyl sulfate <=> 3'-Phosphoadenylyl sulfate. ATP + Adenylyl sulfate <=> ADP + 3'-Phosphoadenylyl sulfate (R00509, EC 2.7.1.25). Catalysed by adenylylsulfate kinase: cysC (F3L20_12735).
- 2-Oxo-2,3-dihydrofuran-5-acetate <=> 3-Oxoadipate. 2-Oxo-2,3-dihydrofuran-5-acetate + H2O <=> 3-Oxoadipate (R02991, EC 3.1.1.24). Catalysed by 3-oxoadipate enol-lactonase / 4-carboxymuconolactone decarboxylase: pcaC (F3L20_13465).
- 1-Acyl-sn-glycerol 3-phosphate <=> Phosphatidate. Phosphatidate + CoA <=> 1-Acyl-sn-glycerol 3-phosphate + Acyl-CoA (R02241, EC 2.3.1.51). Catalysed by 1-acyl-sn-glycerol-3-phosphate acyltransferase: F3L20_10020.
- dTDP-4-oxo-6-deoxy-D-glucose <=> dTDP-4-dehydro-beta-L-rhamnose (R06514, EC 5.1.3.13). Catalysed by dTDP-4-dehydrorhamnose 3,5-epimerase: F3L20_11780.
- 2,5-Dioxopentanoate <=> 2-Oxoglutarate. 2,5-Dioxopentanoate + NADP+ + H2O <=> 2-Oxoglutarate + NADPH + H+ (R00264, EC 1.2.1.3). Catalysed by aldehyde dehydrogenase (NAD+): F3L20_01750, F3L20_04395, F3L20_09300, F3L20_32185, F3L20_33550.
- 4-Amino-5-hydroxymethyl-2-methylpyrimidine <=> 4-Amino-2-methyl-5-(phosphooxymethyl)pyrimidine. ATP + 4-Amino-5-hydroxymethyl-2-methylpyrimidine <=> ADP + 4-Amino-2-methyl-5-(phosphooxymethyl)pyrimidine (R03471, EC 2.7.1.49). Catalysed by hydroxymethylpyrimidine/phosphomethylpyrimidine kinase: thiD.
- delta-Carotene <=> alpha-Carotene (R06962, EC 5.5.1.19). Catalysed by lycopene beta-cyclase: F3L20_21085.
- alpha-D-Glucose 6-phosphate <=> D-Glucose 1-phosphate. D-Glucose 1-phosphate <=> alpha-D-Glucose 6-phosphate (R00959, EC 5.4.2.2). Catalysed by phosphoglucomutase: F3L20_21045.
- Benzyl alcohol <=> Benzaldehyde. Benzyl alcohol + NAD+ <=> Benzaldehyde + NADH + H+ (R01763, EC 1.1.1.90). Catalysed by aryl-alcohol dehydrogenase: F3L20_19465.
- Pectin <=> Pectate. Pectin + n H2O <=> n Methanol + Pectate (R02362, EC 3.1.1.11). Catalysed by pectinesterase: F3L20_08375.
- CDP-diacylglycerol <=> Phosphatidylserine. CDP-diacylglycerol + L-Serine <=> CMP + Phosphatidylserine (R01800, EC 2.7.8.8). Catalysed by CDP-diacylglycerol---serine O-phosphatidyltransferase: pssA (F3L20_13705).
- L-Arogenate <=> L-Phenylalanine. L-Arogenate <=> L-Phenylalanine + H2O + CO2 (R00691, EC 4.2.1.51). Catalysed by prephenate dehydratase: pheA.
- L-Glutamate 5-semialdehyde <=> L-Glutamate. L-Glutamate 5-semialdehyde + NADP+ + H2O <=> L-Glutamate + NADPH + H+ (R13148, EC 1.2.1.88). Catalysed by 1-pyrroline-5-carboxylate dehydrogenase: pruA (F3L20_06830).
- O-Acetyl-L-serine + Hydrogen sulfide <=> L-Cysteine. O-Acetyl-L-serine + Hydrogen sulfide <=> L-Cysteine + Acetate (R00897, EC 2.5.1.47). Catalysed by cysteine synthase: F3L20_22360.
- Betaine aldehyde <=> Betaine. Betaine aldehyde + NAD+ + H2O <=> Betaine + NADH + 2 H+ (R02565, EC 1.2.1.8). Catalysed by betaine-aldehyde dehydrogenase: F3L20_03955, F3L20_07455, F3L20_07490, F3L20_14475.
- Betaine aldehyde <=> Betaine. Betaine aldehyde + NADP+ + H2O <=> Betaine + NADPH + 2 H+ (R02566, EC 1.2.1.8). Catalysed by betaine-aldehyde dehydrogenase: F3L20_03955, F3L20_07455, F3L20_07490, F3L20_14475.
- Nitrite <=> Ammonia. Ammonia + 3 NAD+ + 2 H2O <=> Nitrite + 3 NADH + 3 H+ (R00787, EC 1.7.1.15). Catalysed by nitrite reductase (NADH) large subunit: nirB (F3L20_25850); nitrite reductase (NADH) small subunit: nirD (F3L20_25855).
- Hexadecanoic acid <=> Palmitoyl-CoA. ATP + Hexadecanoic acid + CoA <=> AMP + Palmitoyl-CoA + Diphosphate (R01280, EC 6.2.1.3). Catalysed by long-chain-fatty-acid---CoA ligase: F3L20_17545.
- Ubiquinone + NADH + H+ => Ubiquinol + NAD+. Ubiquinone + NADH + H+ + 4 H+ <=> Ubiquinol + NAD+ + 4 H+ (R11945, EC 7.1.1.2). Catalysed by NADH-quinone oxidoreductase subunit C: F3L20_02860; NADH-quinone oxidoreductase subunit E: nuoE (F3L20_02870); NADH-quinone oxidoreductase subunit J: F3L20_02895; NADH-quinone oxidoreductase subunit K: nuoK (F3L20_02900), nuoK (F3L20_03070); NADH-quinone oxidoreductase subunit L: F3L20_03075; NADH-quinone oxidoreductase subunit N: nuoN (F3L20_02915), F3L20_03085.
- D-Ribose 5-phosphate + D-Glyceraldehyde 3-phosphate + L-Glutamine <=> Pyridoxal phosphate. D-Ribose 5-phosphate + D-Glyceraldehyde 3-phosphate + L-Glutamine <=> Pyridoxal phosphate + L-Glutamate + 3 H2O + Orthophosphate (R10089, EC 4.3.3.6). Catalysed by pyridoxal 5'-phosphate synthase pdxS subunit: pdxS (F3L20_10260); pyridoxal 5'-phosphate synthase pdxT subunit: pdxT (F3L20_10265).
- 2-Oxoadipate <=> Glutaryl-CoA. 2-Oxoadipate + CoA + NAD+ <=> Glutaryl-CoA + CO2 + NADH + H+ (R01933, EC 1.2.1.-). Catalysed by dihydrolipoyl dehydrogenase: lpdA.
- 3-Oxostearoyl-[acp] <=> (3R)-3-Hydroxyoctadecanoyl-[acyl-carrier protein]. 3-Oxostearoyl-[acp] + NADPH + H+ <=> (3R)-3-Hydroxyoctadecanoyl-[acyl-carrier protein] + NADP+ (R07763, EC 1.1.1.100). Catalysed by 3-oxoacyl-[acyl-carrier protein] reductase: F3L20_02610, F3L20_11100.
- Octanoic acid <=> [Lipoyl-carrier protein E2]-N6-octanoyl-L-lysine. ATP + Octanoic acid + Lipoyl-carrier protein E2 <=> [Lipoyl-carrier protein E2]-N6-octanoyl-L-lysine + AMP + Diphosphate (R12429, EC 6.3.1.20). Catalysed by lipoate---protein ligase: F3L20_13560.
- Retinol <=> Retinal. Retinol + NAD+ <=> Retinal + NADH + H+ (R02124, EC 1.1.1.1). Catalysed by alcohol dehydrogenase: F3L20_16855; S-(hydroxymethyl)glutathione dehydrogenase / alcohol dehydrogenase: F3L20_09305; alcohol dehydrogenase, propanol-preferring: F3L20_31915.
- Acetoacetyl-CoA <=> Acetoacetate. ATP + Acetoacetate + CoA <=> AMP + Diphosphate + Acetoacetyl-CoA (R01357, EC 6.2.1.16). Catalysed by acetoacetyl-CoA synthetase: F3L20_10885.
- (S)-3-Hydroxybutanoyl-CoA <=> (R)-3-Hydroxybutanoyl-CoA (R03276, EC 5.1.2.3). Catalysed by 3-hydroxyacyl-CoA dehydrogenase / enoyl-CoA hydratase / 3-hydroxybutyryl-CoA epimerase: F3L20_14890.
- Butanoyl-CoA <=> Crotonoyl-CoA. Butanoyl-CoA + NADP+ <=> Crotonoyl-CoA + NADPH + H+ (R09738, EC 1.3.1.86). Catalysed by crotonyl-CoA reductase: ccrA (F3L20_13735).
- 3-Oxopropanoate <=> beta-Alanine. beta-Alanine + 2-Oxoglutarate <=> 3-Oxopropanoate + L-Glutamate (R00908, EC 2.6.1.19, 2.6.1.55). Catalysed by 4-aminobutyrate aminotransferase: F3L20_13520; 4-aminobutyrate aminotransferase / (S)-3-amino-2-methylpropionate transaminase / 5-aminovalerate transaminase: gabT; taurine---2-oxoglutarate transaminase: F3L20_01225.
- Propanoyl-CoA <=> Propanoyl phosphate. Propanoyl-CoA + Orthophosphate <=> Propanoyl phosphate + CoA (R00921, EC 2.3.1.8). Catalysed by phosphate acetyltransferase: F3L20_06400.
- Propanoyl-CoA <=> 2-Methylacetoacetyl-CoA. Propanoyl-CoA + Acetyl-CoA <=> CoA + 2-Methylacetoacetyl-CoA (R00927, EC 2.3.1.16). Catalysed by acetyl-CoA acyltransferase: F3L20_12310.
- L-Glutamate <=> L-Glutamine. L-Glutamine + H2O <=> L-Glutamate + Ammonia (R00256, EC 3.5.1.2, 6.3.5.5). Catalysed by carbamoyl-phosphate synthase small subunit: carA; phosphoribosylformylglycinamidine synthase subunit PurQ / glutaminase: purQ.
- 2-Oxoglutarate <=> L-Glutamate. 2 L-Glutamate + NADP+ <=> L-Glutamine + 2-Oxoglutarate + NADPH + H+ (R00114, EC 1.4.1.13). Catalysed by glutamate synthase (NADPH) large chain: gltB; glutamate synthase (NADPH) small chain: F3L20_23440, F3L20_23690.
- L-Glutamate <=> (S)-1-Pyrroline-5-carboxylate. (S)-1-Pyrroline-5-carboxylate + NAD+ + 2 H2O <=> L-Glutamate + NADH + H+ (R00707, EC 1.2.1.88). Catalysed by 1-pyrroline-5-carboxylate dehydrogenase: pruA.
- 2-Oxoglutarate <=> L-Glutamate. L-Glutamate + NAD+ + H2O <=> 2-Oxoglutarate + Ammonia + NADH + H+ (R00243, EC 1.4.1.2). Catalysed by glutamate dehydrogenase: F3L20_28240.
- Glycine + 2-Oxoglutarate <=> Glyoxylate + L-Glutamate. Glycine + H2O + Oxygen <=> Glyoxylate + Ammonia + Hydrogen peroxide (R00366, EC 1.4.3.3). Catalysed by D-amino-acid oxidase: F3L20_14925.
- Glyoxylate <=> 2-Hydroxy-3-oxopropanoate. 2 Glyoxylate <=> 2-Hydroxy-3-oxopropanoate + CO2 (R00013, EC 4.1.1.47). Catalysed by tartronate-semialdehyde synthase: gcl (F3L20_13165).
- (4R)-4-Hydroxy-2-oxoglutarate <=> L-erythro-4-Hydroxyglutamate. L-erythro-4-Hydroxyglutamate + 2-Oxoglutarate <=> (4R)-4-Hydroxy-2-oxoglutarate + L-Glutamate (R05052, EC 2.6.1.1). Catalysed by aspartate aminotransferase: F3L20_03180.
- L-erythro-4-Hydroxyglutamate <=> L-1-Pyrroline-3-hydroxy-5-carboxylate. L-1-Pyrroline-3-hydroxy-5-carboxylate + NAD+ + 2 H2O <=> L-erythro-4-Hydroxyglutamate + NADH + H+ (R04444, EC 1.2.1.88). Catalysed by 1-pyrroline-5-carboxylate dehydrogenase: pruA.
- L-erythro-4-Hydroxyglutamate <=> L-1-Pyrroline-3-hydroxy-5-carboxylate. L-1-Pyrroline-3-hydroxy-5-carboxylate + NADP+ + 2 H2O <=> L-erythro-4-Hydroxyglutamate + NADPH + H+ (R04445, EC 1.2.1.88). Catalysed by 1-pyrroline-5-carboxylate dehydrogenase: pruA.
- L-erythro-4-Hydroxyglutamate <=> L-4-Hydroxyglutamate semialdehyde. L-erythro-4-Hydroxyglutamate + NADH + H+ <=> L-4-Hydroxyglutamate semialdehyde + NAD+ + H2O (R05051, EC 1.2.1.88). Catalysed by 1-pyrroline-5-carboxylate dehydrogenase: pruA.
- Glyoxylate <=> Glycolate. Glycolate + Acceptor <=> Glyoxylate + Reduced acceptor (R00476, EC 1.1.99.14). Catalysed by glycolate dehydrogenase FAD-linked subunit: F3L20_27875.
- Hydroxypyruvate <=> 2-Hydroxy-3-oxopropanoate (R01394, EC 5.3.1.22). Catalysed by hydroxypyruvate isomerase: F3L20_13185.
- Glycine <=> L-2-Amino-3-oxobutanoic acid. Acetyl-CoA + Glycine <=> CoA + L-2-Amino-3-oxobutanoic acid (R00371, EC 2.3.1.29). Catalysed by glycine C-acetyltransferase: F3L20_15180.
- Glycine <=> L-Threonine. L-Threonine <=> Glycine + Acetaldehyde (R00751, EC 4.1.2.48). Catalysed by threonine aldolase: F3L20_22595.
- L-Threonine <=> L-2-Amino-3-oxobutanoic acid. L-Threonine + NAD+ <=> L-2-Amino-3-oxobutanoic acid + NADH + H+ (R01465, EC 1.1.1.103). Catalysed by threonine 3-dehydrogenase: F3L20_15175.
- alpha-Aminopropiononitrile <=> Alanine. alpha-Aminopropiononitrile + 2 H2O <=> Alanine + Ammonia (R03542, EC 3.5.5.1). Catalysed by nitrilase: F3L20_33360.
- gamma-Amino-gamma-cyanobutanoate <=> Glutamate. gamma-Amino-gamma-cyanobutanoate + 2 H2O <=> Glutamate + Ammonia (R01887, EC 3.5.5.1). Catalysed by nitrilase: F3L20_33360.
- (S)-Lactate <=> Acetate. (S)-Lactate + Oxygen <=> Acetate + CO2 + H2O (R00319, EC 1.13.12.4). Catalysed by lactate 2-monooxygenase: F3L20_16715.
- Acetate <=> Acetyl adenylate. ATP + Acetate <=> Diphosphate + Acetyl adenylate (R00316, EC 6.2.1.1). Catalysed by acetyl-CoA synthetase: acs, F3L20_13130.
- Acetyl adenylate <=> Acetyl-CoA. Acetyl adenylate + CoA <=> AMP + Acetyl-CoA (R00236, EC 6.2.1.1). Catalysed by acetyl-CoA synthetase: acs, F3L20_13130.
- Acetaldehyde <=> Acetate. Acetaldehyde + NAD+ + H2O <=> Acetate + NADH + H+ (R00710, EC 1.2.1.3). Catalysed by aldehyde dehydrogenase (NAD+): F3L20_01750, F3L20_04395, F3L20_09300, F3L20_32185, F3L20_33550.
- Acetyl phosphate <=> Acetate. Acetyl phosphate + H2O <=> Acetate + Orthophosphate (R00317, EC 3.6.1.7). Catalysed by acylphosphatase: F3L20_07135.
- Pyruvate <=> Acetyl-CoA. Pyruvate + CoA + NAD+ <=> Acetyl-CoA + CO2 + NADH + H+ (R00209, EC 1.2.1.104). Catalysed by pyruvate dehydrogenase E1 component: aceE (F3L20_24465), aceE (F3L20_25375); dihydrolipoyl dehydrogenase: lpdA.
- Pyruvate <=> (R)-Lactate. (R)-Lactate + Acceptor <=> Pyruvate + Reduced acceptor (R00297, EC 1.1.99.6). Catalysed by D-lactate dehydrogenase: F3L20_19590.
- Pyruvate <=> L-Cysteine. L-Cysteine + H2O <=> Hydrogen sulfide + Pyruvate + Ammonia (R00782, EC 4.4.1.1, 4.4.1.13). Catalysed by cystathionine gamma-lyase: F3L20_31460; cysteine-S-conjugate beta-lyase: F3L20_16915.
- L-Cystine <=> Thiocysteine. L-Cystine + H2O <=> Pyruvate + Ammonia + Thiocysteine (R02408, EC 4.4.1.1, 4.4.1.13). Catalysed by cystathionine gamma-lyase: F3L20_31460; cysteine-S-conjugate beta-lyase: F3L20_16915.
- L-Cysteate <=> 3-Sulfopyruvate. L-Cysteate + 2-Oxoglutarate <=> 3-Sulfopyruvate + L-Glutamate (R02433, EC 2.6.1.1). Catalysed by aspartate aminotransferase: F3L20_03180.
- D-Alanine <=> D-Alanyl-D-alanine. ATP + 2 D-Alanine <=> ADP + Orthophosphate + D-Alanyl-D-alanine (R01150, EC 6.3.2.4). Catalysed by D-alanine-D-alanine ligase: F3L20_07050.
- Pyruvate <=> Mercaptopyruvate. Mercaptopyruvate + Thioredoxin <=> Hydrogen sulfide + Pyruvate + Thioredoxin disulfide (R03105, EC 2.8.1.2). Catalysed by thiosulfate/3-mercaptopyruvate sulfurtransferase: F3L20_08255, F3L20_30435.
- D-Cysteine <=> Pyruvate. D-Cysteine + H2O <=> Hydrogen sulfide + Ammonia + Pyruvate (R01874, EC 4.4.1.15). Catalysed by D-cysteine desulfhydrase: F3L20_31995.
- Pyruvate <=> Acetate. Pyruvate + Ubiquinone + H2O <=> Acetate + Ubiquinol + CO2 (R03145, EC 1.2.5.1). Catalysed by pyruvate dehydrogenase (quinone): F3L20_11745, F3L20_12980, poxB (F3L20_22265).
- 3-Sulfinylpyruvate <=> 3-Sulfino-L-alanine. 3-Sulfino-L-alanine + 2-Oxoglutarate <=> 3-Sulfinylpyruvate + L-Glutamate (R02619, EC 2.6.1.1). Catalysed by aspartate aminotransferase: F3L20_03180.
- 3-Sulfino-L-alanine <=> Hypotaurine. 3-Sulfino-L-alanine <=> Hypotaurine + CO2 (R02466, EC 4.1.1.15). Catalysed by glutamate decarboxylase: F3L20_01770.
- Taurine <=> L-Cysteate. L-Cysteate <=> Taurine + CO2 (R01682, EC 4.1.1.15). Catalysed by glutamate decarboxylase: F3L20_01770.
- Taurine <=> Sulfoacetaldehyde. Taurine + 2-Oxoglutarate <=> Sulfoacetaldehyde + L-Glutamate (R01684, EC 2.6.1.55). Catalysed by taurine---2-oxoglutarate transaminase: F3L20_01225.
- Mercaptopyruvate <=> L-Cysteine. L-Cysteine + 2-Oxoglutarate <=> Mercaptopyruvate + Glutamate (R00896, EC 2.6.1.1). Catalysed by aspartate aminotransferase: F3L20_03180.
- Phosphoenolpyruvate <=> Pyruvate. Nucleoside triphosphate + Pyruvate <=> NDP + Phosphoenolpyruvate (R02320, EC 2.7.1.40). Catalysed by pyruvate kinase: pyk.
- Phosphoenolpyruvate <=> Enolpyruvoyl-2-diphospho-5'-guanosine. Phosphoenolpyruvate + GTP <=> Enolpyruvoyl-2-diphospho-5'-guanosine + Diphosphate (R12646, EC 2.7.7.105). Catalysed by 2-phospho-L-lactate/phosphoenolpyruvate guanylyltransferase: cofC.
